iEcun (maureencarey/paradigm): Reactions with no subsystem
Organism: an organism or community that the file does not name
14 reactions.

1. Glutaredoxin reductase (GRXR), EC 1.8.4.2
   Glutaredoxin (oxidized) + 2 Reduced glutathione -> Glutaredoxin (reduced) + Oxidized glutathione  (cytoplasm)

2. Cardiolipin Synthase (Saureus) (CLPNS_SA)
   0.04 Phosphatidylglycerol (Saureus) -> 0.02 Cardiolipin (Saureus) + Glycerol  (cytoplasm)

3. protein aggregate reaction for biomass (protein_bm)
   0.1364 L-Alanyl-tRNA(Ala) + 0.1349 L-Arginyl-tRNA(Arg) + 0.6245 L-Asparaginyl-tRNA(Asn) + 0.2994 L-Aspartyl-tRNA(Asp) + 0.0674 L-Cysteinyl-tRNA(Cys) + 0.1 N Formylmethionyl tRNA + 0.1353 L-Glutaminyl-tRNA(Gln) + 0.3505 L-Glutamyl-tRNA(Glu) + 0.1827 Glycyl-tRNA(Gly) + 0.1063 L-Histidyl-tRNA(His) + 0.3566 L-Isoleucyl-tRNA(Ile) + 0.3405 L-Leucyl-tRNA(Leu) + 0.5124 L-Lysine-tRNA (Lys) + 0.1019 L-Methionyl-tRNA (Met) + 0.1823 L-Phenylalanyl-tRNA(Phe) + 0.1085 L-Prolyl-tRNA(Pro) + 0.3055 L-Seryl-tRNA(Ser) + 0.2045 L-Threonyl-tRNA(Thr) + 0.02095 L-Tryptophanyl-tRNA(Trp) + 0.1379 L-Tyrosyl-tRNA(Tyr) + 0.203 L-Valyl-tRNA(Val) -> protein  (cytoplasm)

4. dgl_prod7
   1 2 Diacyl sn glycerol dioctadecanoyl n C180 -> diacyl - phosphatidylglycerol (total)  (cytoplasm)

5. lipid aggregate reaction for biomass (lipid_bm)
   diacyl - phosphatidylglycerol (total) -> lipid  (cytoplasm)

6. dgl_prod4
   1 2 Diacyl sn glycerol ditetradec 7 enoyl n C141 -> diacyl - phosphatidylglycerol (total)  (cytoplasm)

7. dgl_prod1
   diacylglycerols (total) -> diacyl - phosphatidylglycerol (total)  (cytoplasm)

8. dgl_prod5
   1 2 Diacyl sn glycerol dihexadecanoyl n C160 -> diacyl - phosphatidylglycerol (total)  (cytoplasm)

9. dgl_prod2
   1 2 Diacyl sn glycerol didodecanoyl n C120 -> diacyl - phosphatidylglycerol (total)  (cytoplasm)

10. dgl_prod6
   1 2 Diacyl sn glycerol dihexadec 9 enoyl n C161 -> diacyl - phosphatidylglycerol (total)  (cytoplasm)

11. dgl_prod8
   1 2 Diacyl sn glycerol dioctadec 11 enoyl n C181 -> diacyl - phosphatidylglycerol (total)  (cytoplasm)

12. dgl_prod3
   1 2 Diacyl sn glycerol ditetradecanoyl n C140 -> diacyl - phosphatidylglycerol (total)  (cytoplasm)

13. Cysteine lyase (nadph) (CYSLY3)
   L-Cysteine + H+ + NADPH -> L-Alanine + Hydrogen sulfide + NADP+  (cytoplasm)

14. generic_biomass
   0.1364 L-Alanine + 0.1349 L-Arginine + 0.6245 L-Asparagine + 0.2994 L-Aspartate + 60.01 ATP + 0.0674 L-Cysteine + 0.1353 L-Glutamine + 0.3505 L-Glutamate + 0.1827 Glycine + 0.1063 L-Histidine + 0.3566 L-Isoleucine + 0.3405 L-Leucine + 0.5124 L-Lysine + 0.1019 L-Methionine + 0.1823 L-Phenylalanine + 0.1085 L-Proline + 0.3055 L-Serine + 0.2045 L-Threonine + 0.02095 L-Tryptophan + 0.1379 L-Tyrosine + 0.203 L-Valine -> 59.81 ADP + biomass + 59.81 H+ + 59.806 Phosphate  (cytoplasm)